purine nucleobases degradation I (anaerobic) in Flavonifractor plautii
Subsystem of YL31 (AGStecher/OMM12-Resource), a genome-scale metabolic model of Flavonifractor plautii. It holds 3 reactions and 5 genes.

- ATP + Acetate <-> ADP + Acetylphosphate in the cytosol. ATP:acetate phosphotransferase (EC 2.7.2.1), encoded by QQR06949_1.
- H2O + 5-10-Methenyltetrahydrofolate <-> H+ + 10-Formyltetrahydrofolate in the cytosol. 5,10-Methenyltetrahydrofolate 5-hydrolase(decyclizing) (EC 3.5.4.9), encoded by QQR05780_1.
- H2O + NAD + HYXN <-> H+ + NADH + XAN in the cytosol. hypoxanthine:NAD+ oxidoreductase (EC 1.17.1.4, 1.1.1.204), encoded by (QQR04844_1 or QQR07587_1) and QQR07586_1.

Genes: QQR06949_1, QQR05780_1, QQR04844_1, QQR07587_1, QQR07586_1